iDR741 (mbglab/DR_3C_analysis): Pyruvate metabolism
Organism: an organism or community that the file does not name
5 reactions and 8 genes.
The model file names no subsystems; reactions are grouped by the subsystem or pathway that their identifiers have in BiGG, VMH, KEGG or MetaCyc, so a group may be only a fragment of its pathway.

1. phosphate:oxaloacetate carboxy-lyase (adding phosphate;phosphoenolpyruvate-forming) (rxn00251_c0), EC 4.1.1.31
   Phosphate + Oxaloacetate + H+ ⇌ H2O + CO2 + Phosphoenolpyruvate  (cytosol)
   Genes: DR_RS06615

2. acetyl-CoA:glyoxylate C-acetyltransferase (thioester-hydrolysing, carboxymethyl-forming) (rxn00330_c0), EC 2.3.3.9, 4.1.3.2
   H2O + Acetyl-CoA + Glyoxalate → CoA + H+ + L-Malate  (cytosol)
   Genes: DR_RS05965 and DR_RS14980

3. (S)-malate:NAD+ oxidoreductase (decarboxylating) (rxn00159_c0), EC 1.1.1.39, 1.1.1.38
   NAD + L-Malate → NADH + CO2 + Pyruvate  (cytosol)
   Genes: DR_RS13295 and DR_RS14975

4. ATP:pyruvate,water phosphotransferase (rxn00147_c0), EC 2.7.9.2
   H2O + ATP + Pyruvate → Phosphate + AMP + Phosphoenolpyruvate + 3 H+  (cytosol)
   Genes: DR_RS16195 and DR_RS08820

5. Acetyl phosphate phosphohydrolase (rxn00227_c0), EC 3.6.1.7
   H2O + Acetylphosphate → Phosphate + Acetate + H+  (cytosol)
   Genes: DR_RS04805

Genes: DR_RS16195, DR_RS08820, DR_RS06615, DR_RS13295, DR_RS14975, DR_RS05965, DR_RS14980, DR_RS04805